Cardiolipin Biosynthesis CL(10:0/11:0/a-17:0/25:0) (SMP0176206)

Organism: Homo sapiens
Category: Metabolic

Summary
Cardiolipin (CL) is an important component of the inner mitochondrial membrane where it constitutes about 20% of the total lipid composition. It is essential for the optimal function of numerous enzymes that are involved in mitochondrial energy metabolism (Wikipedia). Cardiolipin biosynthesis occurs mainly in the mitochondria, but there also exists an alternative synthesis route for CDP-diacylglycerol that takes place in the endoplasmic reticulum. This second route may supplement this pathway. All membrane-localized enzymes are coloured dark green in the image. First, dihydroxyacetone phosphate (or glycerone phosphate) from glycolysis is used by the cytosolic enzyme glycerol-3-phosphate dehydrogenase [NAD(+)] to synthesize sn-glycerol 3-phosphate. Second, the mitochondrial outer membrane enzyme glycerol-3-phosphate acyltransferase esterifies an acyl-group to the sn-1 position of sn-glycerol 3-phosphate to form 1-acyl-sn-glycerol 3-phosphate (lysophosphatidic acid or LPA). Third, the enzyme 1-acyl-sn-glycerol-3-phosphate acyltransferase converts LPA into phosphatidic acid (PA or 1,2-diacyl-sn-glycerol 3-phosphate) by esterifying an acyl-group to the sn-2 position of the glycerol backbone. PA is then transferred to the inner mitochondrial membrane to continue cardiolipin synthesis. Fourth, magnesium-dependent phosphatidate cytidylyltransferase catalyzes the conversion of PA into CDP-diacylglycerol. Fifth, CDP-diacylglycerol--glycerol-3-phosphate 3-phosphatidyltransferase synthesizes phosphatidylglycerophosphate (PGP). Sixth, phosphatidylglycerophosphatase and protein-tyrosine phosphatase dephosphorylates PGP to form phosphatidylglycerol (PG). Last, cardiolipin synthase catalyzes the synthesis of cardiolipin by transferring a phosphatidyl group from a second CDP-diacylglycerol to PG. It requires a divalent metal cation cofactor.

References
PMID 16678169, PMID 21173190, PMID 22409430, PMID 16460752, PMID 24549054, PMID 7772607, PMID 14702039, PMID 17974005